One subsystem of Automatically generated model for Zebrafish-Skin-dko - Zebrafish-Skin-dko (SimonLammmm/ad-pd-retinoid), a genome-scale metabolic model of an organism or community that the file does not name: 87 reactions.
The model file names no subsystems; reactions are grouped by the subsystem or pathway that their identifiers have in BiGG, VMH, KEGG or MetaCyc, so a group may be only a fragment of its pathway.

1. Oxygen mitochondrial transport via diffusion
   O2 [cytoplasm] → O2 [mitochondrial matrix]

2. bicarbonate transport, free diffusion
   Bicarbonate [cytoplasm] ⇌ 3 Bicarbonate [mitochondrial matrix]

3. 4-aminobutanoate mitochondrial transport via diffusion
   4-Aminobutanoate [cytoplasm] ⇌ 4-Aminobutanoate [mitochondrial matrix]

4. Acetoacetate mitochondrial transport via H+ symport
   H+ [cytoplasm] + Acetoacetate [cytoplasm] ⇌ H+ [mitochondrial matrix] + Acetoacetate [mitochondrial matrix]

5. acetaldehyde mitochondrial diffusion
   Acetaldehyde [mitochondrial matrix] ⇌ Acetaldehyde [cytoplasm]

6. S-Adenosyl-L-methionine reversible transport, mitochondrial
   S-Adenosyl-L-methionine [cytoplasm] + S-Adenosyl-L-homocysteine [mitochondrial matrix] ⇌ S-Adenosyl-L-methionine [mitochondrial matrix] + S-Adenosyl-L-homocysteine [cytoplasm]

7. aspartate-glutamate mitochondrial shuttle
   L-Glutamate [cytoplasm] + L-Aspartate [mitochondrial matrix] + H+ [cytoplasm] ⇌ L-Glutamate [mitochondrial matrix] + L-Aspartate [cytoplasm] + H+ [mitochondrial matrix]

8. L-glutamate reversible transport via proton symport, mitochondrial
   L-Glutamate [cytoplasm] + H+ [cytoplasm] ⇌ L-Glutamate [mitochondrial matrix] + H+ [mitochondrial matrix]

9. ADP/ATP transporter, mitochondrial, EC 2.7.4.6
   ATP [mitochondrial matrix] + ADP [cytoplasm] → ATP [cytoplasm] + ADP [mitochondrial matrix]

10. Beta-alanine reversible mitochondrial transport (diffusion)
   Beta-Alanine [cytoplasm] ⇌ Beta-Alanine [mitochondrial matrix]

11. citrate transport, mitochondrial
   Phosphoenolpyruvate [mitochondrial matrix] + Citrate [cytoplasm] ⇌ Phosphoenolpyruvate [cytoplasm] + Citrate [mitochondrial matrix]

12. citrate transport, mitochondrial
   L-Malate [mitochondrial matrix] + Citrate [cytoplasm] ⇌ L-Malate [cytoplasm] + Citrate [mitochondrial matrix]

13. alpha-ketoglutarate/malate transporter
   2-Oxoglutarate [mitochondrial matrix] + L-Malate [cytoplasm] ⇌ 2-Oxoglutarate [cytoplasm] + L-Malate [mitochondrial matrix]

14. Malate:sulfite antiport, mitochondrial
   Sulfite [mitochondrial matrix] + L-Malate [cytoplasm] ⇌ Sulfite [cytoplasm] + L-Malate [mitochondrial matrix]

15. Malate:sulfate antiport, mitochondrial
   Sulfate [mitochondrial matrix] + L-Malate [cytoplasm] ⇌ Sulfate [cytoplasm] + L-Malate [mitochondrial matrix]

16. Malate:thiosulfate antiport, mitochondrial
   L-Malate [cytoplasm] + Thiosulfate [mitochondrial matrix] ⇌ L-Malate [mitochondrial matrix] + Thiosulfate [cytoplasm]

17. malate transport, mitochondrial
   Phosphate [mitochondrial matrix] + L-Malate [cytoplasm] ⇌ Phosphate [cytoplasm] + L-Malate [mitochondrial matrix]

18. Fumarate:thiosulfate antiport, mitochondrial
   Fumarate [cytoplasm] + Thiosulfate [mitochondrial matrix] ⇌ Fumarate [mitochondrial matrix] + Thiosulfate [cytoplasm]

19. Fumarate:sulfite antiport, mitochondrial
   Sulfite [mitochondrial matrix] + Fumarate [cytoplasm] ⇌ Sulfite [cytoplasm] + Fumarate [mitochondrial matrix]

20. Fumarate:sulfate antiport, mitochondrial
   Sulfate [mitochondrial matrix] + Fumarate [cytoplasm] ⇌ Sulfate [cytoplasm] + Fumarate [mitochondrial matrix]

21. fumarate transport, mitochondrial
   Phosphate [mitochondrial matrix] + Fumarate [cytoplasm] ⇌ Phosphate [cytoplasm] + Fumarate [mitochondrial matrix]

22. L-carnitine transport out of mitochondria via diffusion
   L-Carnitine [mitochondrial matrix] → L-Carnitine [cytoplasm]

23. cytidine facilated transport in mitochondria
   Cytidine [cytoplasm] ⇌ Cytidine [mitochondrial matrix]

24. deoxyguanosine transport in mitochondria
   Deoxyguanosine [cytoplasm] ⇌ Deoxyguanosine [mitochondrial matrix]

25. L-glutamine transport via electroneutral transporter
   L-Glutamine [cytoplasm] → L-Glutamine [mitochondrial matrix]

26. glycerol-3-phosphate shuttle
   Glycerol 3-phosphate [cytoplasm] → Glycerol 3-phosphate [mitochondrial matrix]

27. H2O transport, mitochondrial
   H2O [cytoplasm] ⇌ H2O [mitochondrial matrix]

28. Uncoupling protein
   H+ [cytoplasm] → H+ [mitochondrial matrix]

29. leucine mitochondrial transport
   L-Leucine [cytoplasm] ⇌ L-Leucine [mitochondrial matrix]

30. Lysine mitochondrial transport via ornithine carrier
   L-Lysine [cytoplasm] + H+ [mitochondrial matrix] ⇌ L-Lysine [mitochondrial matrix] + H+ [cytoplasm]

31. L-lactate transport, mitochondrial
   H+ [cytoplasm] + L-Lactate [cytoplasm] → H+ [mitochondrial matrix] + L-Lactate [mitochondrial matrix]

32. ornithine mitochondrial transport via proton antiport
   Ornithine [mitochondrial matrix] + H+ [cytoplasm] ⇌ Ornithine [cytoplasm] + H+ [mitochondrial matrix]

33. ornithine mitochondrial transport exchange with citruline
   Ornithine [mitochondrial matrix] + H+ [cytoplasm] + L-Citrulline [cytoplasm] ⇌ Ornithine [cytoplasm] + H+ [mitochondrial matrix] + L-Citrulline [mitochondrial matrix]

34. citrulline mitochondrial transport via proton antiport
   L-Citrulline [mitochondrial matrix] ⇌ L-Citrulline [cytoplasm]

35. phosphatidylcholine flippase
   H2O [cytoplasm] + ATP [cytoplasm] + Phosphatidylcholine [mitochondrial matrix] → ADP [cytoplasm] + Phosphate [cytoplasm] + H+ [cytoplasm] + Phosphatidylcholine [cytoplasm]

36. phosphate transporter, mitochondrial
   Phosphate [cytoplasm] + H+ [cytoplasm] → Phosphate [mitochondrial matrix] + H+ [mitochondrial matrix]

37. pyruvate mitochondrial transport via proton symport
   Pyruvate [cytoplasm] + H+ [cytoplasm] ⇌ Pyruvate [mitochondrial matrix] + H+ [mitochondrial matrix]

38. Sarcosine transport (mitochondrial)
   Sarcosine [cytoplasm] → Sarcosine [mitochondrial matrix]

39. thymd transport
   Thymidine [cytoplasm] ⇌ Thymidine [mitochondrial matrix]

40. Aminoacetone transport [mitochondria]
   ammonioacetone [mitochondrial matrix] → Aminoacetone [cytoplasm]

41. phosphatidylethanolamine scramblase
   Phosphatidylethanolamine [cytoplasm] ⇌ Phosphatidylethanolamine [mitochondrial matrix]

42. 3-methyl-2-oxobutanoate mitochondrial transport via proton symport
   H+ [cytoplasm] + 3-Methyl-2-oxobutanoate [cytoplasm] → H+ [mitochondrial matrix] + 3-Methyl-2-oxobutanoate [mitochondrial matrix]

43. Hmgcoa transport mitochondria
   Hydroxymethylglutaryl CoA C27H39N7O20P3S [cytoplasm] ⇌ Hydroxymethylglutaryl CoA C27H39N7O20P3S [mitochondrial matrix]

44. dADP transport via dCDP antiport
   DADP [cytoplasm] + DCDP [mitochondrial matrix] → DADP [mitochondrial matrix] + DCDP [cytoplasm]

45. dUDP transport via dADP antiport
   DADP [mitochondrial matrix] + DUDP [cytoplasm] → DADP [cytoplasm] + DUDP [mitochondrial matrix]

46. dADP transport via dGDP antiport
   DADP [cytoplasm] + DGDP [mitochondrial matrix] → DADP [mitochondrial matrix] + DGDP [cytoplasm]

47. dTDP transport via dADP antiport
   DADP [mitochondrial matrix] + DTDP [cytoplasm] → DADP [cytoplasm] + DTDP [mitochondrial matrix]

48. dADP transport via dUDP antiport
   DADP [cytoplasm] + DUDP [mitochondrial matrix] → DADP [mitochondrial matrix] + DUDP [cytoplasm]

49. dCDP transport via dADP antiport
   DADP [mitochondrial matrix] + DCDP [cytoplasm] → DADP [cytoplasm] + DCDP [mitochondrial matrix]

50. dADP transport via dTDP antiport
   DADP [cytoplasm] + DTDP [mitochondrial matrix] → DADP [mitochondrial matrix] + DTDP [cytoplasm]

51. dGDP transport via dADP antiport
   DADP [mitochondrial matrix] + DGDP [cytoplasm] → DADP [cytoplasm] + DGDP [mitochondrial matrix]

52. dUDP transport via dGDP antiport
   DGDP [mitochondrial matrix] + DUDP [cytoplasm] → DGDP [cytoplasm] + DUDP [mitochondrial matrix]

53. dGDP transport via dUDP antiport
   DGDP [cytoplasm] + DUDP [mitochondrial matrix] → DGDP [mitochondrial matrix] + DUDP [cytoplasm]

54. dTDP transport via dGTP antiport
   DGDP [mitochondrial matrix] + DTDP [cytoplasm] → DGDP [cytoplasm] + DTDP [mitochondrial matrix]

55. dGDP transport via dTDP antiport
   DGDP [cytoplasm] + DTDP [mitochondrial matrix] → DGDP [mitochondrial matrix] + DTDP [cytoplasm]

56. dCDP transport via dGDP antiport
   DGDP [mitochondrial matrix] + DCDP [cytoplasm] → DGDP [cytoplasm] + DCDP [mitochondrial matrix]

57. dUDP transport via dCDP antiport
   DCDP [mitochondrial matrix] + DUDP [cytoplasm] → DCDP [cytoplasm] + DUDP [mitochondrial matrix]

58. dCDP transport via dUDP antiport
   DCDP [cytoplasm] + DUDP [mitochondrial matrix] → DCDP [mitochondrial matrix] + DUDP [cytoplasm]

59. dTDP transport via dCDP antiport
   DTDP [cytoplasm] + DCDP [mitochondrial matrix] → DTDP [mitochondrial matrix] + DCDP [cytoplasm]

60. dCDP transport via dTDP antiport
   DTDP [mitochondrial matrix] + DCDP [cytoplasm] → DTDP [cytoplasm] + DCDP [mitochondrial matrix]

61. dGDP transport via dCDP antiport
   DGDP [cytoplasm] + DCDP [mitochondrial matrix] → DGDP [mitochondrial matrix] + DCDP [cytoplasm]

62. dUTP transport via dGDP antiport
   DGDP [mitochondrial matrix] + DUTP [cytoplasm] → DGDP [cytoplasm] + DUTP [mitochondrial matrix]

63. dTTP transport via dGDP antiport
   DGDP [mitochondrial matrix] + DTTP [cytoplasm] → DGDP [cytoplasm] + DTTP [mitochondrial matrix]

64. dCTP transport via dGDP antiport
   DGDP [mitochondrial matrix] + DCTP [cytoplasm] → DGDP [cytoplasm] + DCTP [mitochondrial matrix]

65. dGTP transport via dGDP antiport
   DGTP [cytoplasm] + DGDP [mitochondrial matrix] → DGTP [mitochondrial matrix] + DGDP [cytoplasm]

66. dATP transport via dGDP antiport
   DATP [cytoplasm] + DGDP [mitochondrial matrix] → DATP [mitochondrial matrix] + DGDP [cytoplasm]

67. dATP transport via dCDP antiport
   DATP [cytoplasm] + DCDP [mitochondrial matrix] → DATP [mitochondrial matrix] + DCDP [cytoplasm]

68. dUTP transport via dCDP antiport
   DUTP [cytoplasm] + DCDP [mitochondrial matrix] → DUTP [mitochondrial matrix] + DCDP [cytoplasm]

69. dTTP transport via dCDP antiport
   DTTP [cytoplasm] + DCDP [mitochondrial matrix] → DTTP [mitochondrial matrix] + DCDP [cytoplasm]

70. dCTP transport via dCDP antiport
   DCTP [cytoplasm] + DCDP [mitochondrial matrix] → DCTP [mitochondrial matrix] + DCDP [cytoplasm]

71. dGTP transport via dCDP antiport
   DGTP [cytoplasm] + DCDP [mitochondrial matrix] → DGTP [mitochondrial matrix] + DCDP [cytoplasm]

72. dTDP transport via dUDP antiport
   DTDP [cytoplasm] + DUDP [mitochondrial matrix] → DTDP [mitochondrial matrix] + DUDP [cytoplasm]

73. dUDP transport via dTDP antiport
   DTDP [mitochondrial matrix] + DUDP [cytoplasm] → DTDP [cytoplasm] + DUDP [mitochondrial matrix]

74. dUTP transport via dUDP antiport
   DUTP [cytoplasm] + DUDP [mitochondrial matrix] → DUTP [mitochondrial matrix] + DUDP [cytoplasm]

75. dTTP transport via dUDP antiport
   DTTP [cytoplasm] + DUDP [mitochondrial matrix] → DTTP [mitochondrial matrix] + DUDP [cytoplasm]

76. dATP transport via dUDP antiport
   DATP [cytoplasm] + DUDP [mitochondrial matrix] → DATP [mitochondrial matrix] + DUDP [cytoplasm]

77. dCTP transport via dUDP antiport
   DCTP [cytoplasm] + DUDP [mitochondrial matrix] → DCTP [mitochondrial matrix] + DUDP [cytoplasm]

78. dGTP transport via dUDP antiport
   DGTP [cytoplasm] + DUDP [mitochondrial matrix] → DGTP [mitochondrial matrix] + DUDP [cytoplasm]

79. dUTP transport via dTDP antiport
   DTDP [mitochondrial matrix] + DUTP [cytoplasm] → DTDP [cytoplasm] + DUTP [mitochondrial matrix]

80. dTTP transport via dTDP antiport
   DTDP [mitochondrial matrix] + DTTP [cytoplasm] → DTDP [cytoplasm] + DTTP [mitochondrial matrix]

81. dATP transport via dTDP antiport
   DATP [cytoplasm] + DTDP [mitochondrial matrix] → DATP [mitochondrial matrix] + DTDP [cytoplasm]

82. dGTP transport via dTDP antiport
   DGTP [cytoplasm] + DTDP [mitochondrial matrix] → DGTP [mitochondrial matrix] + DTDP [cytoplasm]

83. dUTP transport via dADP antiport
   DADP [mitochondrial matrix] + DUTP [cytoplasm] → DADP [cytoplasm] + DUTP [mitochondrial matrix]

84. dTTP transport via dADP antiport
   DADP [mitochondrial matrix] + DTTP [cytoplasm] → DADP [cytoplasm] + DTTP [mitochondrial matrix]

85. dCTP transport via dADP antiport
   DADP [mitochondrial matrix] + DCTP [cytoplasm] → DADP [cytoplasm] + DCTP [mitochondrial matrix]

86. dGTP transport via dADP antiport
   DADP [mitochondrial matrix] + DGTP [cytoplasm] → DADP [cytoplasm] + DGTP [mitochondrial matrix]

87. dATP transport via dADP antiport
   DATP [cytoplasm] + DADP [mitochondrial matrix] → DATP [mitochondrial matrix] + DADP [cytoplasm]

Subsystem: Transport, Mitochondrial